Anaplerotic Reactions in Kandleria vitulina DSM 20405
Subsystem of EMBL GEMs Kandleria vitulina DSM 20405, a genome-scale metabolic model of Kandleria vitulina DSM 20405. It holds 4 reactions and 3 genes.
The model file names no subsystems; reactions are grouped by the subsystem or pathway that their identifiers have in BiGG, VMH, KEGG or MetaCyc, so a group may be only a fragment of its pathway.

1. Malic enzyme (NAD), EC 1.1.1.39
   L-Malate + NAD+ => CO2 + NADH + Pyruvate  (cytosol)
   Genes: WP_031589707.1

2. Malic enzyme (NADP), EC 1.1.1.40
   L-Malate + NADP+ => CO2 + NADPH + Pyruvate  (cytosol)
   Genes: WP_031589707.1

3. Inorganic diphosphatase, EC 3.6.1.1
   H2O + Diphosphate => H+ + 2 Phosphate  (cytosol)
   Genes: WP_029071203.1

4. Phosphoenolpyruvate carboxykinase, EC 4.1.1.49
   ATP + Oxaloacetate => ADP + CO2 + Phosphoenolpyruvate  (cytosol)
   Genes: WP_029069903.1

Genes: WP_031589707.1, WP_029071203.1, WP_029069903.1